AGORA2 Bacteroides sp 3 1 23: genome-scale metabolic model of Bacteroides sp 3 1 23 (version 2.01)
AGORA2 reconstructs the metabolism of human-associated microbes: drafts from KBase/ModelSEED refined with the DEMETER pipeline (Heinken et al. 2023, PMID 36658342).

The model has 2560 reactions, 2101 metabolites and 873 genes. Metabolites by compartment: cytosol 1247, extracellular space 427, periplasm 427.

Subsystems (reactions, genes):
- Transport, periplasmatic: 847, 0
- Exchange/demand reaction: 441, 107
- Drug metabolism: 351, 6
- Fatty acid synthesis: 115, 20
- Glycerophospholipid metabolism: 109, 26
- Nucleotide interconversion: 64, 37
- Folate metabolism: 31, 29
- Lipopolysaccharide biosynthesis: 30, 13
- Cell wall biosynthesis: 29, 17
- Valine, leucine, and isoleucine metabolism: 24, 16
- Glycolysis/gluconeogenesis: 24, 39
- Glycine, serine, alanine, and threonine metabolism: 21, 23
- Pentose phosphate pathway: 20, 24
- Arginine and proline metabolism: 18, 22
- Peptide metabolism: 18, 4
- Biotin metabolism: 17, 10
- Citric acid cycle: 17, 21
- Methionine and cysteine metabolism: 16, 22
- NAD metabolism: 16, 15
- Pyruvate metabolism: 15, 17
- Starch and sucrose metabolism: 15, 31
- Fructose and mannose metabolism: 15, 20
- Pentose and glucuronate interconversions: 14, 15
- Aminosugar metabolism: 14, 35
- Vitamin B2 metabolism: 14, 14
- Histidine metabolism: 14, 16
- Vitamin B6 metabolism: 13, 14
- Ubiquinone and other terpenoid-quinone biosynthesis: 13, 13
- Pyrimidine synthesis: 13, 19
- Reactions with no subsystem: 13, 3
- Purine synthesis: 12, 13
- CoA synthesis: 11, 9
- Thiamine metabolism: 11, 14
- Alanine and aspartate metabolism: 11, 23
- Phenylalanine metabolism: 11, 18
- Glutamate metabolism: 10, 13
- Tryptophan metabolism: 10, 14
- Terpenoid backbone biosynthesis: 10, 8
- Pyrimidine catabolism: 10, 10
- Lysine metabolism: 9, 12
- Purine catabolism: 8, 7
- Vitamin B12 metabolism: 8, 6
- Urea cycle: 6, 6
- Tyrosine metabolism: 5, 12
- Plant polysaccharide degradation: 5, 7
- Glyoxylate and dicarboxylate metabolism: 5, 4
- Inositol phosphate metabolism: 5, 5
- Propanoate metabolism: 5, 6
- Nucleotide salvage pathway: 4, 4
- Galactose metabolism: 4, 48
- Unassigned: 4, 7
- Fatty acid oxidation: 3, 10
- Butanoate metabolism: 3, 5
- Bile acid metabolism: 3, 0
- ROS detoxification: 3, 8
- Cholesterol metabolism: 2, 2
- Nucleotide sugar metabolism: 2, 5
- Oxidative phosphorylation: 2, 0
- Others: 2, 2
- Sulfur metabolism: 2, 3
- Aminobenzoate degradation: 1, 3
- Phosphonate and phosphinate metabolism: 1, 1
- Glutathione metabolism: 1, 4
- Beta-alanine metabolism: 1, 1
- Benzoate degradation: 1, 1
- Heparan sulfate degradation: 1, 8
- tRNA Charging: 1, 1
- Tetrahydrobiopterin metabolism: 1, 1
- Miscellaneous: 1, 1
- Squalene and cholesterol synthesis: 1, 1
- Aminophosphonate metabolism: 1, 1
- Lipoate metabolism: 1, 1
- Zeatin biosynthesis: 1, 1

Biomass reaction biomass525: 0.0078094 acyl carrier protein + 0.092476 Peptidoglycan polymer (n subunits) + 0.50006 L-alanine + 0.0078094 S-Adenosyl-L-methionine + 0.28827 L-arginine + 0.23468 L-asparagine + 0.23468 L-aspartate + 40.1701 ATP + 0.0078094 calcium(2+) + 0.0078094 Chloride + 0.0078094 Coenzyme A + 0.0078094 Co2+ + 0.025039 core oligosaccharide lipid A + 0.12988 CTP + 0.0078094 Cu2+ + 0.08898 L-cysteine + 0.011747 dATP + 0.011747 dCTP + 0.011747 dGTP + DNA replication + 0.02504 dTDP-L-rhamnose + 0.011747 dTTP + 0.0078094 Flavin adenine dinucleotide oxidized + 0.0078094 Fe2+ + 0.0078094 Fe3+ + 0.25601 L-glutamine + 0.25601 L-glutamate + 0.5958 Glycine + 0.2091 GTP + 34.7965 Water + 0.092623 L-histidine + 0.28255 L-isoleucine + 0.0078094 potassium + 0.02504 KDO(2)-lipid IV(A) with laurate + 0.43866 L-leucine + 0.33355 L-lysine + 0.14934 L-methionine + 0.0078094 magnesium + 0.0078094 Mn2+ + 0.0078094 Nicotinamide adenine dinucleotide + 0.0078094 Nicotinamide adenine dinucleotide phosphate + 0.18056 L-phenylalanine + 0.21543 L-proline + Protein biosynthesis + 0.0078094 Pyridoxal 5-phosphate + 0.0078094 Riboflavin + RNA transcription + 0.2097 L-serine + 0.0078094 sulfate + 0.24665 L-threonine + 0.055157 L-tryptophan + 0.13425 L-tyrosine + 0.092476 Undecaprenyl diphosphate + 0.14027 UTP + 0.4116 L-valine + 0.0078094 Zinc => 0.092476 Peptidoglycan polymer (n-1 subunits) + 40 ADP + 0.0078094 apoprotein + Produced biomass + 40 proton + 39.9922 hydrogenphosphate + 0.6024 Diphosphate